AGORA 1.03 Solobacterium moorei DSM 22971: Butanoate metabolism
Organism: Solobacterium moorei DSM 22971
5 reactions and 1 gene.

1. (S)-3-Hydroxybutanoyl-coa[c] 3-epimerase (3HBCOAE)
   (S)-3-hydroxybutanoyl-CoA(4-) <-> (R)-3-hydroxybutanoyl-CoA(4-)  (cytosol)

2. acetolactate decarboxylase (ACLDC), EC 4.1.1.5
   (S)-2-Acetolactate + H+ -> (R)-Acetoin + CO2  (cytosol)
   Genes: g.207281.CDS.1543

3. Butyryl-CoA:acetate CoA-transferase (BTCOAACCOAT)
   acetate + Butanoyl-CoA -> Acetyl-CoA + butyrate  (cytosol)

4. Conversion of crotonoyl-CoA to butyryl-CoA by Bcd-Etf complex (BTCOADH)
   crotonoyl-CoA(4-) + Oxidized ferredoxin + 2 H+ + 2 NADH <-> Butanoyl-CoA + Reduced ferredoxin + 2 NAD+  (cytosol)

5. Ferredoxin:NAD oxidoreductase, generating a proton motive force (FDNADOX_H)
   Reduced ferredoxin [cytosol] + NAD+ [cytosol] <-> Oxidized ferredoxin [cytosol] + H+ [extracellular space] + NADH [cytosol]